MEint1363_SEED_model (celawson87/reverseEcology): Fatty Acid Degradation
Organism: an organism or community that the file does not name
4 reactions and 3 genes.
The model file names no subsystems; reactions are grouped by the subsystem or pathway that their identifiers have in BiGG, VMH, KEGG or MetaCyc, so a group may be only a fragment of its pathway.

reaction | equation | compartment | EC | gene rule | PMID
rxn02345_c0: (S)-3-Hydroxybutanoyl-CoA 3-epimerase | (S)-3-Hydroxybutyryl-CoA <-> (R)-3-Hydroxybutanoyl-CoA | cytosol_0 | 5.1.2.3 | MEint1363_CDS_174 | -
rxn01451_c0: (S)-3-Hydroxybutanoyl-CoA:NAD+ oxidoreductase | (S)-3-Hydroxybutyryl-CoA + NAD <-> H+ + NADH + Acetoacetyl-CoA | cytosol_0 | 1.1.1.35 | unknown gene and MEint1363_CDS_174 | -
rxn00178_c0: Acetyl-CoA:acetyl-CoA C-acetyltransferase | 2 Acetyl-CoA <-> CoA + Acetoacetyl-CoA | cytosol_0 | 2.3.1.16 | MEint1363_CDS_175 | -
rxn02167_c0: (S)-3-Hydroxybutanoyl-CoA hydro-lyase | (S)-3-Hydroxybutyryl-CoA <-> Crotonyl-CoA + H2O | cytosol_0 | 4.2.1.17 | MEint1363_CDS_174 or MEint1363_CDS_455 | -